CoA synthesis in Enterococcus faecalis TR197
Subsystem of AGORA2 Enterococcus faecalis TR197, a genome-scale metabolic model of Enterococcus faecalis TR197, version 2.01. It holds 9 reactions and 9 genes.

1. acyl-carrier protein synthase, EC 2.7.8.7
   apoprotein + CoA -> acyl carrier protein + H+ + adenosine 3,5-bismonophosphate(4-)  (cytosol)
   Genes: WOK_RS09000

2. 2-dehydropantoate 2-reductase, EC 1.1.1.169
   2-Dehydropantoate + H+ + NADPH -> NADP+ + (R)-Pantoate  (cytosol)
   Genes: 1169307.3.1744.peg or 1169307.3.2385.peg

3. Pantothenate Kinase, EC 2.7.1.33
   ATP + (R)-Pantothenate -> D-4-Phosphopantothenate + ADP + H+  (cytosol)
   Genes: 1169307.3.192_7.peg

4. Phosphopantothenate-Cysteine Ligase, EC 6.3.2.-, 6.3.2.5
   D-4-Phosphopantothenate + ATP + L-cysteine -> N-((R)-4-Phosphopantothenoyl)-L-cysteine + AMP + H+ + Diphosphate  (cytosol)
   Genes: WOK_RS16930

5. Phosphopantothenoylcysteine Decarboxylase, EC 4.1.1.36
   N-((R)-4-Phosphopantothenoyl)-L-cysteine + H+ -> CO2 + Pantetheine 4-phosphate  (cytosol)
   Genes: 1169307.3.2539.peg

6. Phosphopantetheine Adenylyltransferase (Ec 2.7.7.3)
   ATP + H+ + Pantetheine 4-phosphate -> Dephospho-CoA + Diphosphate  (cytosol)
   Genes: 1169307.3.2391_15.peg

7. Dephospho Coenzyme A Kinase, EC 2.7.1.24
   ATP + Dephospho-CoA -> ADP + CoA + H+  (cytosol)
   Genes: 1169307.3.982_12.peg

8. ATP:Pantothenate 4-Phosphotransferase, EC 2.7.1.33
   ATP + pantetheine <-> ADP + H+ + Pantetheine 4-phosphate  (cytosol)
   Genes: 1169307.3.192_7.peg

9. (R)-4-Phosphopantothenate:L-Cysteine Ligase Ec:6.3.2.5
   D-4-Phosphopantothenate + CTP + L-cysteine -> N-((R)-4-Phosphopantothenoyl)-L-cysteine + CMP + H+ + Diphosphate  (cytosol)
   Genes: 1169307.3.2538.peg